979627.3 (emmamglass/ProbioticsAndWomensHealth): D-Glutamine and D-glutamate metabolism
Organism: Lachnoanaerobaculum orale
3 reactions and 3 genes.
The model file names no subsystems; reactions are grouped by the subsystem or pathway that their identifiers have in BiGG, VMH, KEGG or MetaCyc, so a group may be only a fragment of its pathway.
Gene identifiers with a prefix, such as lua:D4A81_12315, appear to be sequence matches in KEGG and can belong to other species.

reaction | equation | compartment | EC | gene rule | PMID
Glutamate Racemase | L-Glutamate <-> D-Glutamate | cytosol | 5.1.1.3 | lua:D4A81_12315 | -
UDP-N-acetylmuramoyl-L-alanine:D-glutamate ligase(ADP-forming) | UDP-N-acetylmuramoyl-L-alanine + D-Glutamate + ATP -> UDP-N-acetylmuramoyl-L-alanyl-D-glutamate + ADP + Phosphate + H+ | cytosol | 6.3.2.9 | lua:D4A81_08605 | -
UDP-N-acetylmuramate:L-alanine ligase (ADP-forming) | ATP + L-Alanine + UDP-MurNAc -> ADP + Phosphate + H+ + UDP-N-acetylmuramoyl-L-alanine | cytosol | 6.3.2.8 | lua:D4A81_03095 | -

Genes: lua:D4A81_08605, lua:D4A81_12315, lua:D4A81_03095